AGORA2 Bacteroides fragilis HMW 616: Unassigned
Organism: Bacteroides fragilis HMW 616
4 reactions and 10 genes.

1. Oxaloacetate Decarboxylase, EC 1.1.1.38, 1.1.1.40, 4.1.1.-, 4.1.1.3
   H+ + Oxaloacetate => CO2 + Pyruvate  (cytosol)
   Genes: HMPREF1205_RS11530 or (HMPREF1205_RS15800 or HMPREF1205_RS11535) or (HMPREF1205_RS19780 or HMPREF1205_RS11540 or HMPREF1205_RS10075)
   KEGG R00219; MetaNetX MNXR102097

2. ATP:(R)-Glycerate 3-Phosphotransferase Ec:2.7.1.31
   ATP + D-glycerate => 3-Phospho-D-glycerate + ADP + H+  (cytosol)
   Genes: (HMPREF1205_RS01570 or WP_005822985.1) or HMPREF1205_RS08435
   MetaNetX MNXR2756

3. Isocitrate:NADP+ Oxidoreductase (Decarboxylating) Ec:1.1.1.42
   Isocitrate + NADP+ <=> oxalatosuccinate(3-) + H+ + NADPH  (cytosol)
   Genes: HMPREF1205_RS07710
   KEGG R01899; MetaNetX MNXR105340

4. Oxalosuccinate:NADP+ Oxidoreductase (Decarboxylating) Ec:1.1.1.42
   oxalatosuccinate(3-) + H+ => 2-Oxoglutarate + CO2  (cytosol)
   Genes: HMPREF1205_RS07710
   KEGG R00268; MetaNetX MNXR105305

Genes: HMPREF1205_RS11530, HMPREF1205_RS15800, HMPREF1205_RS11535, HMPREF1205_RS19780, HMPREF1205_RS11540, HMPREF1205_RS10075, HMPREF1205_RS07710, HMPREF1205_RS01570, WP_005822985.1, HMPREF1205_RS08435